One subsystem of AGORA2 Salmonella enterica subsp enterica serovar Enteritidis str 639672 50, a genome-scale metabolic model of Salmonella enterica subsp enterica serovar Enteritidis str 639672 50, version 2.01: 8 reactions and 12 genes.

- L-3-Cyanoalanine + L-glutamate + proton <-> gamma-Glutamyl-beta-cyanoalanine + Water in the cytosol. (5-Glutamyl)-peptide:amino-acid 5-glutamyltransferase (EC 2.3.2.2), encoded by SEEE7250_RS34385.
- L-3-Cyanoalanine + L-glutamate + 2 proton -> gamma-Glutamyl-3-aminopropiononitrile + Carbon dioxide + Water in the cytosol. (5-Glutamyl)-peptide:amino-acid 5-glutamyltransferase (EC 2.3.2.2), encoded by SEEE7250_RS34385.
- L-cysteinylglycine + Water -> L-cysteine + Glycine in the cytosol. Alanyl Aminopeptidase (Cys-Gly) (EC 3.4.11.1, 3.4.11.2, 3.4.11.23, 3.4.13.-, 3.4.13.18), encoded by SEEE7250_RS26995 or SEEE7250_RS29750 or SEEE7250_RS44310 or SEEE7250_RS32720 or SEEE7250_RS33305 or SEEE7250_RS37875 or (SEEE7250_RS26620 or SEEE7250_RS33305).
- ATP + L-cysteine + L-glutamate -> ADP + gamma-L-Glutamyl-L-cysteine + proton + hydrogenphosphate in the cytosol. Gamma-Glutamylcysteine Synthetase (EC 6.3.2.2), encoded by SEEE7250_RS43800.
- ATP + gamma-L-Glutamyl-L-cysteine + Glycine -> ADP + Reduced glutathione + proton + hydrogenphosphate in the cytosol. Glutathione Synthetase (EC 6.3.2.3), encoded by SEEE7250_RS35845.
- 2 Reduced glutathione + Hydrogen peroxide -> Oxidized glutathione + 2 Water in the cytosol. Glutathione Peroxidase (EC 1.11.1.9), encoded by SEEE7250_RS41145.
- 2 Reduced glutathione + Nicotinamide adenine dinucleotide phosphate <-> Oxidized glutathione + proton + Nicotinamide adenine dinucleotide phosphate - reduced in the cytosol. glutathione disulfide reductase (EC 1.8.1.7), encoded by SEEE7250_RS34610.
- L-cysteinylglycine + L-glutamate -> Reduced glutathione + Water in the cytosol. Gamma-glutamyltransferase (EC 2.3.2.2), encoded by SEEE7250_RS34385.

Subsystem: Glutathione metabolism